pyruvate fermentation to butanoate in Stanieria cyanosphaera
Subsystem of Stanieria-Cyanosphaera (paromita98/RECONSTRUCTION-OF-GENOME-SCALE-METABOLIC-MODEL), a genome-scale metabolic model of Stanieria cyanosphaera. It holds 21 reactions and 1 gene.

reaction | equation | compartment | EC | gene rule | PMID
Acetyl-CoA:acetyl-CoA C-acetyltransferase | 2 Acetyl-CoA <-> CoA + Acetoacetyl-CoA | cytosol | 2.3.1.9 | NC_019748_1_4786513_4787691 | -
(S)-3-Hydroxybutanoyl-CoA:NAD+ oxidoreductase | NAD + (S)-3-Hydroxybutyryl-CoA <-> H+ + NADH + Acetoacetyl-CoA | cytosol | 1.1.1.35 | - | -
butanoyl-CoA:acetyl-CoA C-butanoyltransferase | Acetyl-CoA + Butyryl-CoA <-> CoA + 3-Oxohexanoyl-CoA | cytosol | 2.3.1.9, 2.3.1.16 | - | -
(S)-Hydroxyhexanoyl-CoA:NAD+ oxidoreductase | NAD + (S)-Hydroxyhexanoyl-CoA <-> H+ + NADH + 3-Oxohexanoyl-CoA | cytosol | 1.1.1.35 | - | -
(S)-3-Hydroxyhexadecanoyl-CoA:NAD+ oxidoreductase | NAD + (S)-3-Hydroxyhexadecanoyl-CoA <-> H+ + NADH + 3-Oxopalmitoyl-CoA | cytosol | 1.1.1.35 | - | -
(S)-3-Hydroxydodecanoyl-CoA:NAD+ oxidoreductase | NAD + (S)-3-Hydroxydodecanoyl-CoA <-> H+ + NADH + 3-Oxododecanoyl-CoA | cytosol | 1.1.1.35 | - | -
(S)-Hydroxydecanoyl-CoA:NAD+ oxidoreductase | NAD + (S)-Hydroxydecanoyl-CoA <-> H+ + NADH + 3-Oxodecanoyl-CoA | cytosol | 1.1.1.35 | - | -
(S)-Hydroxyoctanoyl-CoA:NAD+ oxidoreductase | NAD + (S)-Hydroxyoctanoyl-CoA <-> H+ + NADH + 3-Oxooctanoyl-CoA | cytosol | 1.1.1.35 | - | -
3alpha,7alpha,24-trihydroxy-5beta-cholestanoyl-CoA:NAD+ oxidoreductase | NAD + 3alpha,7alpha,24-Trihydroxy-5beta-cholestanoyl-CoA <-> H+ + NADH + 3alpha,7alpha-Dihydroxy-5beta-24-oxocholestanoyl-CoA | cytosol | 1.1.1.35 | - | -
3alpha,7alpha,12alpha,24-tetrahydroxy-5beta-cholestanoyl-CoA:NAD+ oxidoreductase | NAD + 3alpha,7alpha,12alpha,24-Tetrahydroxy-5beta-cholestanoyl-CoA <-> H+ + NADH + 3alpha,7alpha,12alpha-Trihydroxy-5beta-24-oxocholestanoyl-CoA | cytosol | 1.1.1.35 | - | -
3alpha,7alpha,12alpha,24-tetrahydroxy-5beta-cholestanoyl-CoA:NAD+ oxidoreductase | NAD + (24R,25R)-3alpha,7alpha,12alpha,24-Tetrahydroxy-5beta-cholestan-26- oyl-CoA <-> H+ + NADH + 3alpha,7alpha,12alpha-Trihydroxy-5beta-24-oxocholestanoyl-CoA | cytosol | 1.1.1.35 | - | -
(3S)-3-Hydroxyacyl-CoA:NAD+ oxidoreductase | NAD + (Hydroxymethylphenyl)succinyl-CoA <-> H+ + NADH + Benzoylsuccinyl-CoA | cytosol | 1.1.1.35 | - | -
(S)-3-hydroxyacyl-CoA:NAD+ oxidoreductase | H+ + NADH + 3-Oxoadipyl-CoA -> NAD + (3S)-3-Hydroxyadipyl-CoA | cytosol | 1.1.1.35 | - | -
(3S)-3-Hydroxyacyl-CoA:NAD+ oxidoreductase | NAD + (S)-3-Hydroxyacyl-CoA <-> H+ + NADH + 3-Oxoacyl-CoA | cytosol | 1.1.1.35 | - | -
(S)-3-Hydroxytetradecanoyl-CoA:NAD+ oxidoreductase | H+ + NADH + 3-Oxotetradecanoyl-CoA -> NAD + (S)-3-Hydroxytetradecanoyl-CoA | cytosol | 1.1.1.35 | - | -
rxn07680 | NAD + 3-Hydroxy-OPC8-CoA <-> H+ + NADH + 3-Oxo-OPC8-CoA | cytosol | 1.1.1.35 | - | -
rxn07684 | NAD + 3-Hydroxy-OPC6-CoA <-> H+ + NADH + 3-Oxo-OPC6-CoA | cytosol | 1.1.1.35 | - | -
rxn07688 | NAD + 3-Hydroxy-OPC4-CoA <-> H+ + NADH + 3-Oxo-OPC4-CoA | cytosol | 1.1.1.35 | - | -
3-hydroxy-5-methylhex-4-enoyl-CoA:NAD+ oxidoreductase | NAD + 3-Hydroxy-5-methylhex-4-enoyl-CoA <-> H+ + NADH + 5-Methyl-3-oxo-4-hexenoyl-CoA | cytosol | 1.1.1.35 | - | -
3-hydroxyacyl-CoA dehydrogenase (3-oxooctadecanoyl-CoA) | NAD + (S)-3-Hydroxyoctadecanoyl-CoA -> H+ + NADH + 3-Oxostearoyl-CoA | cytosol | 1.1.1.35 | - | -
3-Hydroxy-2-methylpropanoate:NAD+ oxidoreductase | NAD + (2R)-3-hydroxy-2-methylpropanoate <-> H+ + NADH + (2S)-2-methyl-3-oxopropanoate | cytosol | 1.1.1.31 | - | -